# Biosynthesis of cofactors - Rhodococcus sp. M8-35
KEGG pathway rhmz01240
Organism: Rhodococcus sp. M8-35 (Prokaryotes > Bacteria > Actinomycetota > Rhodococcus)
Derived from the reference map by orthology, which does not show that the pathway is active here.
Only part of this genome's gene assignments is listed here.
Class: Pathway map

## Adenine ribonucleotide biosynthesis, IMP => ADP,ATP (module M00049, complete in this genome)
1) IMP => N6-(1,2-Dicarboxyethyl)-AMP. Reaction R01135.
2) N6-(1,2-Dicarboxyethyl)-AMP => AMP. N6-(1,2-Dicarboxyethyl)-AMP <=> Fumarate + AMP (R01083, EC 4.3.2.2). Catalysed by adenylosuccinate lyase: purB (QWU03_22720).
3) AMP => ADP. Reaction R00127 or R00333.
4) ADP => ATP. ATP + NDP <=> ADP + Nucleoside triphosphate (R00331, EC 2.7.4.6). Catalysed by nucleoside-diphosphate kinase: ndk (QWU03_01430).

## Pyrimidine ribonucleotide biosynthesis, UMP => UDP/UTP,CDP/CTP (module M00052, partly present)
1) UMP <=> UDP. ATP + UMP <=> ADP + UDP (R00158, EC 2.7.4.22). Catalysed by uridylate kinase: pyrH (QWU03_01870).
2) UDP <=> UTP. ATP + UDP <=> ADP + UTP (R00156, EC 2.7.4.6). Catalysed by nucleoside-diphosphate kinase: ndk.
3) UTP => CTP. Reaction R00571 or R00573.
4) CTP <=> CDP. ATP + CDP <=> ADP + CTP (R00570, EC 2.7.4.6). Catalysed by nucleoside-diphosphate kinase: ndk.

## Pantothenate biosynthesis, 2-oxoisovalerate/spermine => pantothenate (module M00913, partly present)
1) 3-Methyl-2-oxobutanoic acid => 2-Dehydropantoate. 5,10-Methylenetetrahydrofolate + 3-Methyl-2-oxobutanoic acid + H2O <=> Tetrahydrofolate + 2-Dehydropantoate (R01226, EC 2.1.2.11). Catalysed by 3-methyl-2-oxobutanoate hydroxymethyltransferase: panB (QWU03_06080).
2) 2-Dehydropantoate => (R)-Pantoate. Reaction R02472.
3) New starting compound: Spermine => 3-Aminopropanal. Reaction R09076.
4) 3-Aminopropanal => beta-Alanine. 3-Aminopropanal + NAD+ + H2O <=> beta-Alanine + NADH + H+ (R00904, EC 1.2.1.3). Catalysed by aldehyde dehydrogenase (NAD+): QWU03_23575.
5) (R)-Pantoate + beta-Alanine => Pantothenate. ATP + (R)-Pantoate + beta-Alanine <=> AMP + Diphosphate + Pantothenate (R02473, EC 6.3.2.1). Catalysed by pantoate--beta-alanine ligase: panC (QWU03_21505).

## Further reactions
- Uroporphyrinogen III => Precorrin 2. 2 S-Adenosyl-L-methionine + Uroporphyrinogen III <=> 2 S-Adenosyl-L-homocysteine + Precorrin 2 (R03194, EC 2.1.1.107). Catalysed by uroporphyrin-III C-methyltransferase / precorrin-2 dehydrogenase / sirohydrochlorin ferrochelatase: cobA (QWU03_01975).
- Precorrin 2 => Sirohydrochlorin. Precorrin 2 + NAD+ <=> Sirohydrochlorin + NADH + H+ (R03947, EC 1.3.1.76). Catalysed by uroporphyrin-III C-methyltransferase / precorrin-2 dehydrogenase / sirohydrochlorin ferrochelatase: cobA.
- L-Glutamate => L-Glutamyl-tRNA(Glu). tRNA(Glu) + L-Glutamate + ATP <=> L-Glutamyl-tRNA(Glu) + Diphosphate + AMP (R05578, EC 6.1.1.17). Catalysed by glutamyl-tRNA synthetase: gltX (QWU03_06705), gluQRS (QWU03_19910).
- 5-Aminolevulinate => Porphobilinogen. 2 5-Aminolevulinate <=> Porphobilinogen + 2 H2O (R00036, EC 4.2.1.24). Catalysed by porphobilinogen synthase: hemB (QWU03_09690).
- Uroporphyrinogen III => Coproporphyrinogen III. Uroporphyrinogen III <=> Coproporphyrinogen III + 4 CO2 (R03197, EC 4.1.1.37). Catalysed by uroporphyrinogen decarboxylase: hemE (QWU03_02705).
- 5-Amino-6-(1-D-ribitylamino)uracil + L-3,4-Dihydroxybutan-2-one 4-phosphate => 6,7-Dimethyl-8-(D-ribityl)lumazine. 5-Amino-6-(1-D-ribitylamino)uracil + L-3,4-Dihydroxybutan-2-one 4-phosphate <=> 6,7-Dimethyl-8-(D-ribityl)lumazine + 2 H2O + Orthophosphate (R04457, EC 2.5.1.78). Catalysed by 6,7-dimethyl-8-ribityllumazine synthase: ribH (QWU03_03505).
- Sirohydrochlorin => Siroheme. Siroheme + 2 H+ <=> Fe2+ + Sirohydrochlorin (R02864, EC 4.99.1.4). Catalysed by uroporphyrin-III C-methyltransferase / precorrin-2 dehydrogenase / sirohydrochlorin ferrochelatase: cobA.
- 6-(Hydroxymethyl)-7,8-dihydropterin => Dihydropteroate. 6-(Hydroxymethyl)-7,8-dihydropterin + 4-Aminobenzoate <=> Dihydropteroate + H2O (R03066, EC 2.5.1.15). Catalysed by dihydropteroate synthase: folP (QWU03_21475).
- 6-Hydroxymethyl-7,8-dihydropterin diphosphate => Dihydropteroate. 6-Hydroxymethyl-7,8-dihydropterin diphosphate + 4-Aminobenzoate <=> Diphosphate + Dihydropteroate (R03067, EC 2.5.1.15). Catalysed by dihydropteroate synthase: folP.
- L-Gulonate => L-Gulono-1,4-lactone. L-Gulono-1,4-lactone + H2O <=> L-Gulonate (R02933, EC 3.1.1.17). Catalysed by gluconolactonase: QWU03_18485.
- 2-Oxo-3-hydroxy-4-phosphobutanoate <=> O-Phospho-4-hydroxy-L-threonine. O-Phospho-4-hydroxy-L-threonine + 2-Oxoglutarate <=> 2-Oxo-3-hydroxy-4-phosphobutanoate + L-Glutamate (R05085, EC 2.6.1.52). Catalysed by phosphoserine aminotransferase: serC (QWU03_24395).
- L-Glutamine => Carbamoyl phosphate. 2 ATP + L-Glutamine + HCO3- + H2O <=> 2 ADP + Orthophosphate + L-Glutamate + Carbamoyl phosphate (R00575, EC 6.3.5.5). Catalysed by carbamoyl-phosphate synthase large subunit: carB (QWU03_03410); carbamoyl-phosphate synthase small subunit: carA (QWU03_03405).
- Orotate + 5-Phospho-alpha-D-ribose 1-diphosphate => Orotidine 5'-phosphate. Orotidine 5'-phosphate + Diphosphate <=> Orotate + 5-Phospho-alpha-D-ribose 1-diphosphate (R01870, EC 2.4.2.10). Catalysed by orotate phosphoribosyltransferase: pyrE (QWU03_10995).
- (2S)-Lactyl-2-diphospho-5'-guanosine + 7,8-Didemethyl-8-hydroxy-5-deazariboflavin => Coenzyme F420-0. 7,8-Didemethyl-8-hydroxy-5-deazariboflavin + (2S)-Lactyl-2-diphospho-5'-guanosine <=> Coenzyme F420-0 + GMP (R09398, EC 2.7.8.28). Catalysed by LPPG:FO 2-phospho-L-lactate transferase: cofD (QWU03_07630).
- Dethiobiotin => Biotin. Dethiobiotin + Sulfur donor + 2 S-Adenosyl-L-methionine + 2 e- + 2 H+ <=> Biotin + 2 L-Methionine + 2 5'-Deoxyadenosine (R01078, EC 2.8.1.6). Catalysed by biotin synthase: bioB (QWU03_05400).
- Iminoaspartate => Quinolinate. Quinolinate + 2 H2O + Orthophosphate <=> Iminoaspartate + Glycerone phosphate (R04292, EC 2.5.1.72). Catalysed by quinolinate synthase: nadA (QWU03_05370).
- Pantothenate => D-4'-Phosphopantothenate. ATP + Pantothenate <=> ADP + D-4'-Phosphopantothenate (R03018, EC 2.7.1.33). Catalysed by type I pantothenate kinase: coaA (QWU03_26285).
- L-Glutamate => gamma-L-Glutamyl-L-cysteine. ATP + L-Glutamate + L-Cysteine <=> ADP + Orthophosphate + gamma-L-Glutamyl-L-cysteine (R00894, EC 6.3.2.2). Catalysed by glutamate---cysteine ligase: egtA (QWU03_25530).
- D-Ribose 5-phosphate + D-Glyceraldehyde 3-phosphate + L-Glutamine => Pyridoxal phosphate. D-Ribose 5-phosphate + D-Glyceraldehyde 3-phosphate + L-Glutamine <=> Pyridoxal phosphate + L-Glutamate + 3 H2O + Orthophosphate (R10089, EC 4.3.3.6). Catalysed by pyridoxal 5'-phosphate synthase pdxS subunit: pdxS (QWU03_02845).
- Enzyme N6-(dihydrolipoyl)lysine <=> Enzyme N6-(lipoyl)lysine. Enzyme N6-(dihydrolipoyl)lysine + NAD+ <=> Enzyme N6-(lipoyl)lysine + NADH + H+ (R07618, EC 1.8.1.4). Catalysed by dihydrolipoyl dehydrogenase: lpdA (QWU03_10280), lpdA (QWU03_12930).
- L-Methionine => S-Adenosyl-L-methionine. Orthophosphate + Diphosphate + S-Adenosyl-L-methionine <=> ATP + L-Methionine + H2O (R00177, EC 2.5.1.6). Catalysed by S-adenosylmethionine synthetase: metK (QWU03_03440).

## Modules complete in this genome
- Adenine ribonucleotide biosynthesis, IMP => ADP,ATP (M00049)
